Purine metabolism in Saccharomyces cerevisiae S288C
Subsystem of Model Exported from COBRA Toolbox (hongzhonglu/yeast_GEM_multi_omics_analysis), a genome-scale metabolic model of Saccharomyces cerevisiae S288C. It holds 70 reactions and 43 genes.

1. 3',5'-cyclic-nucleotide phosphodiesterase (r_0034)
   3',5'-cyclic dAMP + H2O -> dAMP + H+  (cytoplasm)
   Genes: PDE2 [YOR360C]

2. 5'-nucleotidase (dAMP) (r_1614)
   dAMP + H2O -> 2'-deoxyadenosine + phosphate  (cytoplasm)
   Genes: YGK1 [YGL101W] or YBR242W

3. deoxyadenylate kinase (r_1729)
   ATP + dAMP <-> ADP + dADP  (cytoplasm)
   Genes: FAP7 [YDL166C]

4. nucleoside diphosphate kinase (r_0796)
   ATP + dADP -> ADP + dATP  (cytoplasm)
   Genes: YNK1 [YKL067W]

5. dATP deamination (r_1723)
   dATP + H+ + H2O -> ammonium + dITP  (cytoplasm)

6. nucleoside diphosphate kinase (r_0802)
   ATP + dIDP <-> ADP + dITP  (cytoplasm)
   Genes: YNK1 [YKL067W]

7. dADP deamination (r_1725)
   dADP + H+ + H2O -> ammonium + dIDP  (cytoplasm)

8. 3',5'-cyclic-nucleotide phosphodiesterase (r_0035)
   3',5'-cyclic IMP + H2O -> H+ + IMP  (cytoplasm)
   Genes: PDE2 [YOR360C]

9. adenylosuccinate synthase (r_0153)
   GTP + IMP + L-aspartate -> adenylo-succinate + GDP + 2 H+ + phosphate  (cytoplasm)
   Genes: ADE12 [YNL220W]

10. adenylosuccinate lyase (r_0152)
   adenylo-succinate <-> AMP + fumarate  (cytoplasm)
   Genes: ADE13 [YLR359W]

11. IMP dehydrogenase (r_0565)
   H2O + IMP + NAD -> H+ + NADH + xanthosine-5-phosphate  (cytoplasm)
   Genes: IMD2 [YHR216W] or IMD3 [YLR432W] or IMD4 [YML056C]

12. GMP synthase (r_0514)
   ATP + H2O + L-glutamine + xanthosine-5-phosphate -> AMP + diphosphate + GMP + 2 H+ + L-glutamate  (cytoplasm)
   Genes: GUA1 [YMR217W]

13. guanylate kinase (r_0528)
   ATP + GMP -> ADP + GDP  (cytoplasm)
   Genes: GUK1 [YDR454C]

14. 5'-nucleotidase (GMP) (r_1619)
   GMP + H2O -> guanosine + phosphate  (cytoplasm)
   Genes: PHM8 [YER037W]

15. guanosine phosphorylase (r_0949)
   guanosine + phosphate <-> alpha-D-ribose 1-phosphate(2-) + guanine  (cytoplasm)
   Genes: PNP1 [YLR209C]

16. inosine phosphorylase (r_0951)
   inosine + phosphate <-> alpha-D-ribose 1-phosphate(2-) + hypoxanthine  (cytoplasm)
   Genes: PNP1 [YLR209C]

17. adenosine phosphorylase (r_4749)
   adenosine + phosphate <-> adenine + alpha-D-ribose 1-phosphate(2-)  (cytoplasm)
   Genes: PNP1 [YLR209C]
   Note: New rxns from databases curation (PR #304)

18. adenine phosphoribosyltransferase (r_0139)
   adenine + PRPP -> AMP + diphosphate  (cytoplasm)
   Genes: APT2 [YDR441C] or APT1 [YML022W]

19. deoxyguanosine phosphorylase (r_4758)
   2'-deoxyguanosine + phosphate <-> guanine + 2-deoxy-D-ribose 1-phosphate  (cytoplasm)
   Genes: PNP1 [YLR209C]
   Note: New rxns from databases curation (PR #304)

20. guanosine kinase (r_1821)
   ATP + guanosine -> ADP + GMP + H+  (cytoplasm)

21. 5'-nucleotidase (XMP) (r_1620)
   H2O + xanthosine-5-phosphate -> phosphate + xanthosine  (cytoplasm)

22. inosine monophosphate cyclohydrolase (r_0570)
   phosphoribosyl-formamido-carboxamide <-> H2O + IMP  (cytoplasm)
   Genes: ADE16 [YLR028C] or ADE17 [YMR120C]

23. 3',5'-cyclic-nucleotide phosphodiesterase (r_0037)
   3',5'-cyclic CMP + H2O -> CMP + H+  (cytoplasm)
   Genes: PDE2 [YOR360C]

24. adenylate cyclase (r_0147)
   ATP -> 3',5'-cyclic AMP + diphosphate  (cytoplasm)
   Genes: CYR1 [YJL005W]

25. 3',5'-cyclic-nucleotide phosphodiesterase (r_0033)
   3',5'-cyclic AMP + H2O -> AMP + H+  (cytoplasm)
   Genes: PDE1 [YGL248W] or PDE2 [YOR360C]

26. adenylate kinase (r_0148)
   AMP + ATP -> 2 ADP  (cytoplasm)
   Genes: FAP7 [YDL166C] or ADK1 [YDR226W]

27. allantoate amidinohydrolase (r_0189)
   allantoate + H2O <-> urea + ureidoglycolic acid  (cytoplasm)
   Genes: DAL2 [YIR029W]
   Note: KEGG ID curated (PR #220)

28. ATP adenylyltransferase (r_0222)
   ADP + ATP + H+ -> P(1),P(4)-bis(5'-adenosyl) tetraphosphate + phosphate  (cytoplasm)
   Genes: APA2 [YDR530C]

29. Ap4A hydrolase (r_0204)
   H2O + P(1),P(4)-bis(5'-adenosyl) tetraphosphate <-> 2 ADP + 2 H+  (cytoplasm)
   Genes: HNT2 [YDR305C]

30. ATP adenylyltransferase (r_0223)
   ADP + GTP + H+ -> P1-(5'-adenosyl),P4-(5'-guanosyl) tetraphosphate + phosphate  (cytoplasm)
   Genes: APA1 [YCL050C]

31. ATP adenylyltransferase (r_0224)
   GDP + GTP + H+ -> P(1),P(4)-bis(5'-guanosyl) tetraphosphate + phosphate  (cytoplasm)
   Genes: APA1 [YCL050C]

32. nucleoside diphosphate kinase (r_0800)
   ATP + GDP -> ADP + GTP  (cytoplasm)
   Genes: YNK1 [YKL067W]

33. nucleoside triphosphatase (r_0804)
   GTP + H2O -> GDP + H+ + phosphate  (cytoplasm)
   Genes: FUN12 [YAL035W] or DNM1 [YLL001W] or YND1 [YER005W]

34. nucleoside-diphosphatase (GDP), Golgi (r_0810)
   GDP + H2O -> GMP + H+ + phosphate  (cytoplasm)
   Genes: GDA1 [YEL042W]

35. phosphoribosylpyrophosphate amidotransferase (r_0915)
   H2O + L-glutamine + PRPP -> 5-phosphoribosylamine + diphosphate + L-glutamate  (cytoplasm)
   Genes: ADE4 [YMR300C]

36. phosphoribosylglycinamidine synthetase (r_0914)
   5-phosphoribosylamine + ATP + L-glycine -> 5-phospho-ribosyl-glycineamide + ADP + H+ + phosphate  (cytoplasm)
   Genes: ADE57 [YGL234W]

37. glycinamide ribotide transformylase (r_0499)
   10-formyl-THF + 5-phospho-ribosyl-glycineamide -> 5'-phosphoribosyl-N-formylglycineamide + H+ + THF  (cytoplasm)
   Genes: ADE8 [YDR408C]

38. 5'-phosphoribosylformyl glycinamidine synthetase (r_0079)
   5'-phosphoribosyl-N-formylglycineamide + ATP + H2O + L-glutamine -> 5'-phosphoribosyl-N-formylglycineamidine + ADP + H+ + L-glutamate + phosphate  (cytoplasm)
   Genes: ADE6 [YGR061C]

39. phopshoribosylaminoimidazole synthetase (r_0855)
   5'-phosphoribosyl-N-formylglycineamidine + ATP -> 5'-phosphoribosyl-5-aminoimidazole + ADP + H+ + phosphate  (cytoplasm)
   Genes: ADE57 [YGL234W]
   Note: MetaNetX ID curated (PR #220) | alternative MetaNetX ID MNXR108734 (PR #220) | model.S(601,678) curated (PR #222)

40. phosphoribosylaminoimidazole-carboxylase (r_0911)
   5'-phosphoribosyl-5-aminoimidazole + CO2 -> H+ + phosphoribosyl-carboxy-aminoimidazole  (cytoplasm)
   Genes: ADE2 [YOR128C]
   Note: alternative MetaNetX ID MNXR136160 (PR #220) | KEGG ID curated (PR #220) | alternative KEGG ID "R07404, R7405" (PR #220) | model.S(288,700) curated (PR #222) | model.S(324,700) curated (PR #222) | model.S(610,700) curated (PR #222) | model.S(1035,700) curated (PR #222)

41. phosphoribosyl amino imidazolesuccinocarbozamide synthetase (r_0908)
   ATP + L-aspartate + phosphoribosyl-carboxy-aminoimidazole -> 5'-phosphoribosyl-4-(N-succinocarboxamide)-5-aminoimidazole + ADP + 2 H+ + phosphate  (cytoplasm)
   Genes: ADE1 [YAR015W]
   Note: model.S(601,697) curated (PR #222)

42. adenylosuccinate lyase (AICAR) (r_0151)
   5'-phosphoribosyl-4-(N-succinocarboxamide)-5-aminoimidazole -> AICAR + fumarate  (cytoplasm)
   Genes: ADE13 [YLR359W]

43. phosphoribosylaminoimidazolecarboxamide formyltransferase (r_0912)
   10-formyl-THF + AICAR <-> phosphoribosyl-formamido-carboxamide + THF  (cytoplasm)
   Genes: ADE16 [YLR028C] or ADE17 [YMR120C]

44. guanosine phosphorylase (r_0950)
   guanosine + phosphate <-> alpha-D-ribose 1-phosphate(2-) + guanine  (cytoplasm)
   Genes: PNP1 [YLR209C]

45. ribonucleoside-triphosphate reductase (ATP) (r_0970)
   ATP + H+ + TRX1 -> dATP + H2O + TRX1 disulphide  (cytoplasm)
   Genes: TRX2 [YGR209C]
   Note: alternative MetaNetX ID MNXR137376 (PR #220) | model.S(601,741) curated (PR #222)

46. ribonucleoside-triphosphate reductase (GTP) (r_0972)
   GTP + H+ + TRX1 -> dGTP + H2O + TRX1 disulphide  (cytoplasm)
   Genes: TRX2 [YGR209C]
   Note: alternative MetaNetX ID MNXR137377 (PR #220) | model.S(601,743) curated (PR #222)

47. nucleoside-triphosphatase (dGTP) (r_1975)
   dGTP + H2O -> dGDP + H+ + phosphate  (cytoplasm)

48. deoxyguanylate kinase (dGMP:ATP) (r_0330)
   ATP + dGMP <-> ADP + dGDP  (cytoplasm)
   Genes: GUK1 [YDR454C]

49. nucleoside diphosphate kinase (r_0798)
   ATP + dGDP -> ADP + dGTP  (cytoplasm)
   Genes: YNK1 [YKL067W]

50. nucleoside-diphosphatase (dGDP) (r_1974)
   dGDP + H2O -> dGMP + H+ + phosphate  (cytoplasm)

51. 5'-nucleotidase (dGMP) (r_1616)
   dGMP + H2O -> 2'-deoxyguanosine + phosphate  (cytoplasm)
   Genes: YGK1 [YGL101W] or YBR242W

52. ribonucleotide reductase (r_0974)
   ADP + H+ + TRX1 -> dADP + H2O + TRX1 disulphide  (cytoplasm)
   Genes: RNR1 [YER070W] or RNR4 [YGR180C] or RNR3 [YIL066C] or RNR2 [YJL026W]
   Note: alternative MetaNetX ID MNXR137337 (PR #220) | model.S(601,745) curated (PR #222)

53. ribonucleotide reductase (r_0975)
   ADP + H+ + TRX1 -> dADP + H2O + TRX1 disulphide  (cytoplasm)
   Genes: RNR1 [YER070W] or RNR4 [YGR180C] or RNR3 [YIL066C] or RNR2 [YJL026W]
   Note: alternative MetaNetX ID MNXR137337 (PR #220) | model.S(607,746) curated (PR #222)

54. ribonucleotide reductase (r_0978)
   GDP + H+ + TRX1 -> dGDP + H2O + TRX1 disulphide  (cytoplasm)
   Genes: RNR1 [YER070W] or RNR4 [YGR180C] or RNR3 [YIL066C] or RNR2 [YJL026W]
   Note: alternative MetaNetX ID MNXR137338 (PR #220) | model.S(601,749) curated (PR #222)

55. ribonucleotide reductase (r_0979)
   GDP + H+ + TRX1 -> dGDP + H2O + TRX1 disulphide  (cytoplasm)
   Genes: RNR1 [YER070W] or RNR4 [YGR180C] or RNR3 [YIL066C] or RNR2 [YJL026W]
   Note: alternative MetaNetX ID MNXR137338 (PR #220) | model.S(607,750) curated (PR #222)

56. 5'-nucleotidase (AMP) (r_1613)
   AMP + H2O -> adenosine + phosphate  (cytoplasm)

57. adenosine kinase (r_0142)
   adenosine + ATP -> ADP + AMP + H+  (cytoplasm)
   Genes: ADO1 [YJR105W]

58. ATP deamination (r_1722)
   ATP + H+ + H2O -> ammonium + ITP  (cytoplasm)

59. ADP deamination (r_1724)
   ADP + H+ + H2O -> ammonium + IDP  (cytoplasm)

60. nucleoside diphosphate kinase (r_0801)
   ATP + IDP -> ADP + ITP  (cytoplasm)
   Genes: YNK1 [YKL067W]

61. insosine kinase (r_1850)
   ATP + inosine -> ADP + H+ + IMP  (cytoplasm)

62. Polyphosphate phosphohydrolase (r_4333)
   H2O + polyphosphate <-> H+ + 2 phosphate  (cytoplasm)
   Genes: PPX1 [YHR201C] or PPN1 [YDR452W]
   Note: added after new annotation (PR #142)

63. alkaline phosphatase (r_4345)
   H2O + guanosine 2'-monophosphate -> guanosine + phosphate  (cytoplasm)

64. Guanosine 3'-phosphate phosphohydrolase (r_4347)
   H2O + 3'-GMP -> guanosine + phosphate  (cytoplasm)

65. adenosine 3'-phosphate phosphohydrolase (r_4376)
   H2O + 3'-AMP -> adenosine + phosphate  (cytoplasm)

66. Triphosphate phosphohydrolase (r_4403)
   H2O + triphosphate -> diphosphate + phosphate  (cytoplasm)
   Genes: PPX1 [YHR201C] or PPN1 [YDR452W]

67. alkaline phosphatase (r_4495)
   adenosine 2'-phosphate + H2O -> adenosine + phosphate  (cytoplasm)

68. guanylate cyclase (r_4766)
   GTP -> 3',5'-cyclic GMP + diphosphate  (cytoplasm)
   Genes: CYR1 [YJL005W]
   Note: New rxns from databases curation (PR #304)

69. 3',5'-cyclic-nucleotide phosphodiesterase (r_0036)
   3',5'-cyclic GMP + H2O -> GMP + H+  (cytoplasm)
   Genes: PDE2 [YOR360C]

70. bis(5'-adenosyl)-triphosphatase (r_4769)
   H2O + P(1),P(3)-bis(5'-adenosyl) triphosphate -> ADP + AMP + 2 H+  (cytoplasm)
   Genes: HNT2 [YDR305C]
   Note: New rxns from databases curation (PR #304)